GCF_902374605.1 (pascalaldo/bigg_models_data), a genome-scale metabolic model of an organism or community that the file does not name: subsystems with one or two reactions
The model file names no subsystems; reactions are grouped by the subsystem or pathway that their identifiers have in BiGG, VMH, KEGG or MetaCyc, so a group may be only a fragment of its pathway.

Alternate Carbon
1. 1,3-propanediol dehydrogenase (13PPDH2_1)
   H+ + L-Lactaldehyde + NADPH <=> 1,3-Propanediol + NADP+  (cytosol)
   Genes: CLOINNGCF_902374605_10140

Pantothenate and CoA biosynthesis
1. 2-dehydropantoate formaldehyde-lyase (3-methyl-2-oxobutanoate-forming) (2DHPFALDL), EC 2.1.2.11, 4.1.2.12
   2-Dehydropantoate <=> 3-Methyl-2-oxobutanoate + Formaldehyde  (cytosol)

Aromatic Acid Breakdown
1. Aldehyde dehydrogenase  4 hydroxyphenylacetaldehyde  NAD (4HALDD), EC 1.2.1.53
   4-Hydroxyphenylacetaldehyde + H2O + NAD+ <=> 4-Hydroxyphenylacetate + 2 H+ + NADH  (cytosol)
   Genes: CLOINNGCF_902374605_19195

Energy Production and Conversion
1. Salicin 6-phosphate glucohydrolase (6PHBG2)
   H2O + Salicin 6-phosphate <=> 2-(Hydroxymethyl)phenol + Beta D glucose 6 phosphate  (cytosol)
   Genes: CLOINNGCF_902374605_16170
2. Glyceraldehyde-3-phosphate dehydrogenase (GAPD_1)
   Glyceraldehyde 3-phosphate + NAD+ + Phosphate => 3-Phospho-D-glyceroyl phosphate + NADH + H+  (cytosol)
   Genes: CLOINNGCF_902374605_04055

Alternate Carbon, Butanediol Metabolism
1. Acetoin dehydrogenase (ACTD2)
   R Acetoin + CoA + NAD+ => Acetaldehyde + Acetyl-CoA + H+ + NADH  (cytosol)
   Genes: CLOINNGCF_902374605_16095 or CLOINNGCF_902374605_20850

aminophosphonate metabolism
1. 2 aminoethylphosphonate pyruvate transaminase (AEPPYRTA), EC 2.6.1.37
   2-Aminoethylphosphonate + Pyruvate => Phosphonoacetaldehyde + L-Alanine + H+  (cytosol)
   Genes: CLOINNGCF_902374605_06730
2. Phosphonoacetaldehyde hydrolase (PALDH), EC 3.11.1.1
   Phosphonoacetaldehyde + H2O => Acetaldehyde + Phosphate  (cytosol)
   Genes: CLOINNGCF_902374605_06730

Coenzymes and prosthetic groups
1. 4 amino 5 hydroxymethyl 2 methylpyrimidine synthetase (AHMMPS_1)
   5-amino-1-(5-phospho-D-ribosyl)imidazole + H2O => 4-Amino-5-hydroxymethyl-2-methylpyrimidine + Glycolaldehyde + 0.5 O2 + Phosphate  (cytosol)
   Genes: CLOINNGCF_902374605_22145

Purine metabolism (De novo)
1. Phosphoribosylaminoimidazole carboxylase  ATP dependent (AIRC1)
   5-amino-1-(5-phospho-D-ribosyl)imidazole + ATP + CO2 + H2O => 5-amino-1-(5-phospho-D-ribosyl)imidazole-4-carboxylate + ADP + 2 H+ + Phosphate  (cytosol)
   Genes: CLOINNGCF_902374605_13155
2. Phosphoribosylamine---glycine ligase (PPRGL), EC 6.3.4.13
   ATP + Glycine + 5-Phospho-beta-D-ribosylamine <=> ADP + N1-(5-Phospho-D-ribosyl)glycinamide + H+ + Phosphate  (cytosol)
   Genes: CLOINNGCF_902374605_02320

IMP Biosynthesis
1. Phosphoribosylaminoimidazole carboxylase (AIRCr), EC 4.1.1.21
   5-amino-1-(5-phospho-D-ribosyl)imidazole + CO2 <=> 5-amino-1-(5-phospho-D-ribosyl)imidazole-4-carboxylate + H+  (cytosol)
   Genes: CLOINNGCF_902374605_13155

Cofactor and Prosthetic Group Biosynthesis, Pantothenate and CoA Biosynthesis
1. ATP:pantetheine-4'-phosphate adenylyltransferase (APPAT), EC 2.7.7.3
   ATP + H+ + Pantetheine 4'-phosphate => Dephospho-CoA + Diphosphate  (cytosol)
   Genes: CLOINNGCF_902374605_09240

Aromatic Compound degradation
1. Benzoylsuccinyl-CoA thiolase (BSCT)
   CoA + 4 H+ + O-Succinylbenzoyl-CoA <=> Benzoyl-CoA + Succinyl-CoA  (cytosol)
2. Succinyl:benzoate CoA transferase (SUCBZT1)
   Benzoate + 4 H+ + Succinyl-CoA <=> Benzoyl-CoA + Succinate  (cytosol)

ROS Detoxification
1. Catalase (CAT), EC 1.11.1.21, 1.11.1.6
   2 Hydrogen peroxide => 2 H2O + O2  (cytosol)
   Genes: CLOINNGCF_902374605_10275
2. Superoxide dismutase (SPODM), EC 1.15.1.1
   2 H+ + 2 Superoxide anion => Hydrogen peroxide + O2  (cytosol)
   Genes: CLOINNGCF_902374605_16375

Alternate Carbon and Nitrogen source, Amines and Polyamines Metabolism
1. CHOLINE-SULFATASE-RXN (CHOLSH), EC 3.1.6.6
   Choline sulfate + H2O => Choline + H+ + Sulfate  (cytosol)
   Genes: CLOINNGCF_902374605_05840
2. Putrescine Transaminase  pyruvate (PTRCTA2)
   Putrescine + Pyruvate => 4-Aminobutanal + L-Alanine  (cytosol)

Redox Metabolism
1. CMCBTFL
   Carboxymycobactin T (R=8 carbon, final carbon is carboxyl group) [cytosol] + Iron (Fe3+) [extracellular space] => Iron(III) chelated carboxymycobactin T (R=8 carbon, final carbon is carboxyl group) [cytosol]
   Genes: CLOINNGCF_902374605_05280
2. CMCBTFU
   Iron(III) chelated carboxymycobactin T (R=8 carbon, final carbon is carboxyl group) => Carboxymycobactin T (R=8 carbon, final carbon is carboxyl group) + Iron (Fe3+) + H+  (cytosol)
   Genes: CLOINNGCF_902374605_05280

Folate biosynthesis
1. Dihydroneopterin aldolase (DHNPA)
   Dihydroneopterin => 2 Amino 4 hydroxy 6 hydroxymethyl 7 8 dihydropteridine + Glycolaldehyde  (cytosol)
2. Dihydropteroate synthase (DHPS)
   2 Amino 4 hydroxy 6 hydroxymethyl 7 8 dihydropteridine + 4-Aminobenzoate => Dihydropteroate + H2O  (cytosol)

Pyrimidine catabolism
1. Dihydrouracil dehydrogenase (NADP) (DURAD), EC 1.3.1.2
   5,6-dihydrouracil + NADP+ <=> H+ + NADPH + Uracil  (cytosol)
2. B-ureidopropionase (UPPN), EC 3.5.1.6
   N-Carbamoyl-beta-alanine + H2O + 2 H+ => Beta-Alanine + CO2 + Ammonium  (cytosol)
   Genes: CLOINNGCF_902374605_04175

Energy Metabolism
1. Menaquinone:FAD oxidoreductase (FADMQOR)
   FADH2 + Menaquinone 8 => FAD + Menaquinol 8  (cytosol)
   Genes: CLOINNGCF_902374605_21030

Transport, solvent extrusion
1. Formaldehyde extrusion  pp (FALDtpp2)
   Formaldehyde [cytosol] + H+ [periplasm] => Formaldehyde [periplasm] + H+ [cytosol]
   Genes: CLOINNGCF_902374605_09795

Phosphate and sulfur
1. FMN dependent monooxygenase  isethionate (FDMO6_1)
   Flavin mononucleotide reduced C17H21N4O9P + Isethionate + O2 => FMN C17H19N4O9P + Glycolaldehyde + H2O + H+ + Sulfite  (cytosol)

Iron uptake and metabolism
1. Ferripyoverdine complex formation  P putida KT2440 specific (FE3PYOVDL2)
   Iron (Fe3+) + Pyoverdine P putida specific <=> Ferrypyoverdine P putida KT2440 specific  (extracellular space)
   Genes: none (spontaneous)

Membrane bioenergetics
1. FMN reductase  NADPH dependent (FMNRy)
   FMN C17H19N4O9P + H+ + NADPH => Flavin mononucleotide reduced C17H21N4O9P + NADP+  (cytosol)
   Genes: CLOINNGCF_902374605_00260

Alternate Carbon source
1. D Galactosamine transport via PEPPyr  periplasm (GALAMPTSpp)
   D Galactosamine C6H13NO5 [periplasm] + Phosphoenolpyruvate [cytosol] => D Galactosamine 6 phosphate C6H14NO8P [cytosol] + Pyruvate [cytosol]
   Genes: CLOINNGCF_902374605_03990 and CLOINNGCF_902374605_15730 and CLOINNGCF_902374605_15735
2. N Acetyl D Galactosamine 6 phosphate isomerase (GALAM6PISO), EC 5.3.1.-
   D Galactosamine 6 phosphate C6H14NO8P + H2O => Ammonium + D-Tagatose 6-phosphate  (cytosol)
   Genes: CLOINNGCF_902374605_15740

Putative Transporters
1. 4-aminobutyrate/glutamate antiport (GLUABUTt7)
   4-Aminobutanoate [cytosol] + L-Glutamate [extracellular space] <=> 4-Aminobutanoate [extracellular space] + L-Glutamate [cytosol]
   Genes: CLOINNGCF_902374605_13915

Glyoxylate Metabolism
1. Glycerate kinase (GLYCK), EC 2.7.1.31
   ATP + (R)-Glycerate => 3-Phospho-D-glycerate + ADP + H+  (cytosol)
   Genes: CLOINNGCF_902374605_01750 or CLOINNGCF_902374605_20680
2. Glycolate dehydrogenase (NAD) (GLYCLTDx), EC 1.1.1.26, 1.1.1.29, 1.1.1.79
   Glyoxylate + H+ + NADH => Glycolate + NAD+  (cytosol)
   Genes: CLOINNGCF_902374605_15860

Glutathione metabolism
1. Glutathione hydralase (periplasmic) (GTHRDH_syn), EC 3.4.19.13
   Reduced glutathione + H2O => Cys Gly + L-Glutamate  (cytosol)
   Genes: CLOINNGCF_902374605_02165

Hydrogen production
1. Bidirectional [NiFe] Hydrogenase (H2ASE_syn), EC 1.12.1.3, 1.12.1.5
   H+ + NADPH <=> Hydrogen + NADP+  (cytosol)

Nitrite metabolism
1. Hydroxylamine reductase (HAMR), EC 1.7.1.10, 1.7.99.1
   2 H+ + Hydroxylamine + NADH <=> H2O + NAD+ + Ammonium  (cytosol)
   Genes: CLOINNGCF_902374605_14455

Glyoxylate and dicarboxylate metabolism
1. (3R)-3-Hydroxybutanoyl-CoA hydro-lyase (HBCHLR), EC 4.2.1.55
   (R)-3-Hydroxybutyryl-CoA <=> Crotonoyl-CoA + H2O  (cytosol)
   Genes: CLOINNGCF_902374605_21020
2. Serine-glyoxilate aminotransferase (SPT_syn), EC 2.6.1.45
   Glyoxylate + L-Serine <=> Glycine + Hydroxypyruvate  (cytosol)
   Genes: CLOINNGCF_902374605_19350

Citrate cycle (TCA cycle)
1. Isocitrate dehydrogenase (NAD) (ICDHx), EC 1.1.1.286, 1.1.1.41
   Isocitrate + NAD+ <=> 2-Oxoglutarate + CO2 + NADH  (cytosol)
   Genes: CLOINNGCF_902374605_11820

Amino acid metabolism: Valine, Leucine and Isoleucine biosynthesis
1. Ketol-acid reductoisomerase (KARI_1)
   (S)-2-Aceto-2-hydroxybutanoate => (R)-3-Hydroxy-3-methyl-2-oxopentanoate  (cytosol)
   Genes: CLOINNGCF_902374605_21475
2. Ketol-acid reductoisomerase, (R)-2,3-Dihydroxy-3-methylpentanoate forming (KARI_23dhmp_1)
   (R)-3-Hydroxy-3-methyl-2-oxopentanoate + H+ + NADPH => (R)-2,3-Dihydroxy-3-methylpentanoate + NADP+  (cytosol)
   Genes: CLOINNGCF_902374605_21475

Terpenoid backbone biosynthesis
1. MECDPDH4E
   2-C-methyl-D-erythritol 2,4-cyclodiphosphate + Reduced ferredoxin + H+ <=> Oxidized ferredoxin + 1-hydroxy-2-methyl-2-(E)-butenyl 4-diphosphate + H2O  (cytosol)
   Genes: CLOINNGCF_902374605_07945

Methylglyoxal Metabolism
1. Methylglyoxal synthase (MGSA), EC 4.2.3.3
   Dihydroxyacetone phosphate => Methylglyoxal + Phosphate  (cytosol)
   Genes: none (spontaneous)

Inositol phosphate metabolism
1. Myo Inositol 1 phosphate synthase (MI1PS), EC 5.5.1.4
   D-Glucose 6-phosphate => 1D-myo-Inositol 1-phosphate  (cytosol)

Inositol Metabolism
1. Methylmalonate-semialdehyde dehydrogenase (malonic semialdehyde) (MMSAD3), EC 1.2.1.18, 1.2.1.27
   CoA + Malonate semialdehyde + NAD+ => Acetyl-CoA + CO2 + NADH  (cytosol)

Sulfur metabolism
1. Metanesulfonate reductase  NADPH2 (MSULR), EC 1.8.2.2
   Methanethiol + 3 H2O + 3 NADP+ <=> 4 H+ + Methanesulfonate + 3 NADPH  (cytosol)

Cofactor biosynthesis: Folate biosynthesis
1. 5, 10 methylenetetrahydrofolate reductase NADPH (MTHFR3_1), EC 1.5.1.20
   2 H+ + 5,10-Methylenetetrahydrofolate + NADPH => 5-Methyltetrahydrofolate + NADP+  (cytosol)
   Genes: CLOINNGCF_902374605_18195

beta-Alanine metabolism
1. Nalpha-(beta-alanyl)-L-histidine hydrolase IR (NBAHH_ir)
   L-Carnosine + H2O => Beta-Alanine + L-Histidine  (cytosol)
   Genes: CLOINNGCF_902374605_02960

Other
1. Ammomnium proton dissociation (NH3c)
   H+ + Ammonia <=> Ammonium  (cytosol)
   Genes: none (spontaneous)

Biomass and maintenance functions
1. Nucleoside-triphosphatase (ATP) (NTP1), EC 3.6.1.15, 3.6.1.3, 3.6.1.5, 3.6.1.8, 3.6.3.1, 3.6.3.10, 3.6.3.11, 3.6.3.12, 3.6.3.14, 3.6.3.15, 3.6.3.16, 3.6.3.17, 3.6.3.18, 3.6.3.19, 3.6.3.2, 3.6.3.20, 3.6.3.21, 3.6.3.22, 3.6.3.23, 3.6.3.24, 3.6.3.25, 3.6.3.26, 3.6.3.27, 3.6.3.28, 3.6.3.29, 3.6.3.3, 3.6.3.30, 3.6.3.31, 3.6.3.32, 3.6.3.33, 3.6.3.34, 3.6.3.35, 3.6.3.36, 3.6.3.37, 3.6.3.38, 3.6.3.39, 3.6.3.4, 3.6.3.40, 3.6.3.41, 3.6.3.42, 3.6.3.43, 3.6.3.44, 3.6.3.46, 3.6.3.47, 3.6.3.48, 3.6.3.49, 3.6.3.5, 3.6.3.50, 3.6.3.51, 3.6.3.52, 3.6.3.53, 3.6.3.54, 3.6.3.6, 3.6.3.7, 3.6.3.8, 3.6.3.9, 3.6.4.1, 3.6.4.10, 3.6.4.11, 3.6.4.12, 3.6.4.13, 3.6.4.2, 3.6.4.3, 3.6.4.4, 3.6.4.5, 3.6.4.6, 3.6.4.7, 3.6.4.8, 3.6.4.9
   ATP + H2O => ADP + H+ + Phosphate  (cytosol)
   Genes: CLOINNGCF_902374605_10485
2. ATP maintenance requirement (ATPM), EC 3.6.1.15, 3.6.1.3, 3.6.1.5
   ATP + H2O => ADP + H+ + Phosphate  (cytosol)

Nitrogen metabolism
1. Nitrite Reductase (NADPH) (NTRIR2y), EC 1.7.1.4
   5 H+ + 3 NADPH + Nitrite => 2 H2O + 3 NADP+ + Ammonium  (cytosol)
   Genes: CLOINNGCF_902374605_08035

TCA cycle
1. Pyruvate carboxylase (PC), EC 6.4.1.1
   ATP + Bicarbonate + Pyruvate => ADP + H+ + Oxaloacetate + Phosphate  (cytosol)
   Genes: CLOINNGCF_902374605_07095

Vitamins and Cofactor Biosynthesis
1. Phosphopantothenate-cysteine ligase (PPNCL), EC 6.3.2.5
   D-4'-Phosphopantothenate + CTP + L-Cysteine => N-((R)-4-Phosphopantothenoyl)-L-cysteine + CDP + H+ + Phosphate  (cytosol)
   Genes: CLOINNGCF_902374605_12205

CoA Biosynthesis
1. 4'-Phosphopantothenate:L-cysteine ligase (PPNCL3), EC 6.3.2.5
   D-4'-Phosphopantothenate + ATP + L-Cysteine => N-((R)-4-Phosphopantothenoyl)-L-cysteine + AMP + H+ + Diphosphate  (cytosol)
   Genes: CLOINNGCF_902374605_12205

Translation
1. Pseudouridylate synthase (PSUDS)
   Alpha-D-Ribose 5-phosphate + Uracil => H2O + Pseudouridine 5 phosphate  (cytosol)
   Genes: CLOINNGCF_902374605_11345

Raffinose Metabolism
1. Raffinose hydrolyzing enzyme (RAFH), EC 3.2.1.26
   H2O + Raffinose => D-Fructose + Melibiose  (cytosol)
   Genes: CLOINNGCF_902374605_18515

Alanine, aspartate and glutamate metabolism
1. Serine-pyruvate aminotransferase (SPTc), EC 2.6.1.51
   Pyruvate + L-Serine => L-Alanine + Hydroxypyruvate  (cytosol)
   Genes: CLOINNGCF_902374605_19350

Thiamine metabolism
1. Thiamin phosphatase (THMP), EC 3.1.3.2
   H2O + Thiamin monophosphate => Phosphate + Thiamin  (cytosol)
2. Thiaminase (TMN), EC 3.5.99.2
   H2O + Thiamin => 4-Amino-5-hydroxymethyl-2-methylpyrimidine + 4-Methyl-5-(2-hydroxyethyl)-thiazole + H+  (cytosol)

Tryptophan metabolism
1. Tryptophan transaminase (TRPTA), EC 2.6.1.27
   2-Oxoglutarate + L-Tryptophan <=> L-Glutamate + Indolepyruvate  (cytosol)
   Genes: CLOINNGCF_902374605_14645

Aminosugar metabolism
1. UDP-N-acetylglucosamine 4-epimerase (UAG4Ei), EC 5.1.3.2, 5.1.3.7
   UDP-N-acetyl-D-glucosamine <=> UDP-N-acetyl-D-galactosamine  (cytosol)

Amino sugar and nucleotide sugar metabolism
1. UAGHD
   H+ + NADH + UDP-N-acetyl-3-O-(1-carboxyvinyl)-D-glucosamine => NAD+ + UDP-N-acetylmuramate  (cytosol)
   Genes: CLOINNGCF_902374605_09730

Channel-type facilitator
1. Cation Diffusion Facilitator (Cdf) Tcdb:2.A.4.2.3 (r2465_1)
   Zinc [extracellular space] => Zinc [cytosol]
   Genes: CLOINNGCF_902374605_10525 or CLOINNGCF_902374605_20700 or CLOINNGCF_902374605_21400